reducedModel-iJO-EX_glc(e)-anaerobic (zakandrewking/optSwap), a genome-scale metabolic model of Escherichia coli str. K-12 substr. MG1655: subsystems with one or two reactions

- Allantoin + H2O -> Allantoate + H+ in the cytosol. allantoinase (EC 3.5.2.5), encoded by allB [b0512].
- 2 H+ + H2O + (-)-Ureidoglycolate -> CO2 + Glyoxylate + 2 Ammonium in the cytosol. Ureidoglycolate hydrolase (EC 3.5.1.116, 3.5.3.19), encoded by allA [b0505].
Subsystem: Nitrogen Metabolism